filtered-Reactions.tbl (DriesClose/Validation-PaRMMoSaHN): L-glutamine biosynthesis I
Organism: an organism or community that the file does not name
3 reactions and 1 gene.

reaction | equation | compartment | EC | gene rule | PMID
rxn00187_c0: L-Glutamate:ammonia ligase (ADP-forming) | ATP + L-Glutamate + NH3 -> Phosphate + H+ + ADP + L-Glutamine | cytosol | 6.3.1.2 | KDHFCO_12920 | -
rxn31278_c0: glutamine synthetase, putative | ATP + NH3 + Undecaprenyl-diphospho-N-acetylmuramoyl-(N-acetylglucosamine)-L-alanyl-D-glutamyl-L-lysyl-D-alanyl-D-alanine -> Phosphate + H+ + ADP + Undecaprenyl-diphospho-N-acetylmuramoyl-(N-acetylglucosamine)-L-alanyl-D-glutaminyl-L-lysyl-D-alanyl-D-alanine | cytosol | 6.3.1.2 | KDHFCO_12920 | -
rxn31279_c0: glutamine synthetase, putative | ATP + NH3 + Undecaprenyl-diphospho-N-acetylmuramoyl--N-acetylglucosamine-L-ala-D-glu-meso-2-6-diaminopimeloyl-D-ala-D-ala -> Phosphate + H+ + ADP + Undecaprenyl-diphospho-N-acetylmuramoyl-(N-acetylglucosamine)-L-alanyl-D-glutaminyl-meso-2,6-diaminopimeloyl-D-alanyl-D-alanine | cytosol | 6.3.1.2 | KDHFCO_12920 | -